Pyruvate metabolism in Salmonella enterica subsp enterica serovar Enteritidis str 648901 1 17
Subsystem of AGORA2 Salmonella enterica subsp enterica serovar Enteritidis str 648901 1 17, a genome-scale metabolic model of Salmonella enterica subsp enterica serovar Enteritidis str 648901 1 17, version 2.01. It holds 34 reactions and 65 genes.

reaction | equation | compartment | EC | gene rule | PMID
2HAGH: S-(2-Hydroxyacyl)glutathione hydrolase | Water + S-(2-Hydroxyacyl)glutathione <=> 2-Hydroxy carboxylate + Reduced glutathione | cytosol | - | WP_001723577.1 | -
LGTHL: Lactoylglutathione Lyase | Reduced glutathione + methylglyoxal => (R)-S-lactoylglutathionate(1-) | cytosol | 4.4.1.5 | WP_001237787.1 or SEEE1616_RS26990 | -
GLYOX: Hydroxyacylglutathione Hydrolase | Water + (R)-S-lactoylglutathionate(1-) => Reduced glutathione + proton + D-lactate | cytosol | 3.1.2.6 | (SEEE1616_RS42775 or WP_001052774.1) or WP_001723577.1 | -
D_LACD: D-Lactate dehydrogenase irreversible | 2 Ferricytochrome c + D-lactate => 2 Ferrocytochrome C + 2 proton + Pyruvate | cytosol | 1.1.2.4, 1.1.2.5 | WP_000095232.1 or SEEE1616_RS38070 or SEEE1616_RS31495 | -
ACHBS: 2-aceto-2-hydroxybutanoate synthase | 2-Oxobutanoate + proton + Pyruvate => (S)-2-Aceto-2-hydroxybutanoate + Carbon dioxide | cytosol | 2.2.1.6 | WP_000168439.1 | -
ACTLDCCL: acetylenedicarboxylate carboxy-lyase (pyruvate-forming) | Acetylenedicarboxylate + Water + proton <=> Carbon dioxide + Pyruvate | cytosol | - | WP_001173257.1 | -
LDH_D: D-Lactate Dehydrogenase | D-lactate + Nicotinamide adenine dinucleotide <=> proton + Nicotinamide adenine dinucleotide - reduced + Pyruvate | cytosol | 1.1.1.28 | (SEEE1616_RS31495 or SEEE1616_RS38070 or WP_000095232.1) or (SEEE1616_RS38070 or WP_000095232.1 or SEEE1616_RS31495) | -
PFL: pyruvate formate lyase | Coenzyme A + Pyruvate => Acetyl-CoA + Formate | cytosol | 2.3.1.54 | (SEEE1616_RS38300 or SEEE1616_RS40185 or SEEE1616_RS35780 or SEEE1616_RS27305) or (SEEE1616_RS27310 or SEEE1616_RS38290 or SEEE1616_RS40180) | -
ACALD: acetaldehyde dehydrogenase (acetylating) | Acetaldehyde + Coenzyme A + Nicotinamide adenine dinucleotide <=> Acetyl-CoA + proton + Nicotinamide adenine dinucleotide - reduced | cytosol | 1.2.1.10 | SEEE1616_RS33230 | -
ACCOACL: Acetyl-CoA:carbon-dioxide ligase (ADP-forming) | Acetyl-CoA + Carboxybiotin-carboxyl-carrier protein => Holocarboxylase (biotin covalent bound to Lys residue of apoC) + Malonyl-CoA | cytosol | 6.4.1.2 | SEEE1616_RS44170 and SEEE1616_RS35300 | -
POR4: Pyruvate-flavodoxin oxidoreductase (EC 1.2.7.-) | Acetyl-CoA + Carbon dioxide + Reduced ferredoxin <=> Coenzyme A + Oxidized ferredoxin + proton + Pyruvate | cytosol | 1.2.7.1 | SEEE1616_RS31480 | -
POX: pyruvate oxidase | Water + Pyruvate + Ubiquinone-8 => Acetate + Carbon dioxide + Ubiquinol-8 | cytosol | 1.2.2.2 | SEEE1616_RS35505 | -
ACKr: acetate kinase | Acetate + ATP <=> Acetyl phosphate + ADP | cytosol | 2.7.2.1 | (SEEE1616_RS44320 or SEEE1616_RS35775 or WP_000095689.1) or (WP_000120647.1 or SEEE1616_RS35775) | -
ACYP_2: acylphosphatase (2) | Acetyl phosphate + Water => Acetate + proton + hydrogenphosphate | cytosol | 3.6.1.7 | SEEE1616_RS39910 | -
PPIACPT: Pyrophosphate:acetate phosphotransferase | Acetate + Diphosphate => Acetyl phosphate + hydrogenphosphate | cytosol | - | WP_000428751.1 or SEEE1616_RS45185 or WP_000855344.1 or SEEE1616_RS29285 | -
PTAr: phosphotransacetylase | Acetyl-CoA + hydrogenphosphate <=> Acetyl phosphate + Coenzyme A | cytosol | 2.3.1.8 | WP_000086692.1 or SEEE1616_RS44315 or WP_000582935.1 | -
PYRDC: pyruvate decarboxylase | proton + Pyruvate => Acetaldehyde + Carbon dioxide | cytosol | 4.1.1.1 | SEEE1616_RS28810 or SEEE1616_RS28810 | -
PYROX: pyruvate oxidase | proton + O2 + hydrogenphosphate + Pyruvate => Acetyl phosphate + Carbon dioxide + Hydrogen peroxide | cytosol | 1.2.3.3 | WP_000815308.1 | -
LDH_D2: D-lactate dehydrogenase | D-lactate + Ubiquinone-8 => Pyruvate + Ubiquinol-8 | cytosol | 1.1.2.4 | SEEE1616_RS31495 or WP_000095232.1 or SEEE1616_RS38070 | -
3SCITMCOAHL: L-Citramalyl-CoA hydro-lyase | (3S)-citramalyl-CoA(5-) <=> Water + itaconyl-CoA(5-) | cytosol | - | SEEE1616_RS43030 | -
AACGLYDH: aldehyde dehydrogenase (aminoacetaldehyde, nad[c]) | Aminoacetaldehyde + Water + Nicotinamide adenine dinucleotide <=> Glycine + 2 proton + Nicotinamide adenine dinucleotide - reduced | cytosol | 1.2.1.3 | WP_000183988.1 or SEEE1616_RS36320 or WP_001097684.1 or WP_001286397.1 | -
ACTNR: (R)-Acetoin racemase | (R)-Acetoin <=> (S)-Acetoin | cytosol | - | SEEE1616_RS29720 or SEEE1616_RS27130 or WP_000816284.1 | -
AKGS: 2-Oxogluterate synthase | Carbon dioxide + Nicotinamide adenine dinucleotide - reduced + Succinyl-CoA => 2-Oxoglutarate + Coenzyme A + Nicotinamide adenine dinucleotide | cytosol | 1.2.4.2, 1.8.1.4, 2.3.1.61 | SEEE1616_RS44705 or SEEE1616_RS44700 or WP_000972965.1 | -
ALCD19: alcohol dehydrogenase (glycerol) | D-Glyceraldehyde + proton + Nicotinamide adenine dinucleotide - reduced <=> Glycerol + Nicotinamide adenine dinucleotide | cytosol | 1.1.1.1 | SEEE1616_RS45100 or WP_000645184.1 or WP_000864924.1 or SEEE1616_RS28145 or WP_000152558.1 or SEEE1616_RS33230 | -
HEDCHL: 2-Hydroxyethylenedicarboxylate hydro-lyase | enol-Oxaloacetate <=> Acetylenedicarboxylate + Water | cytosol | - | WP_001173257.1 | -
LCADi: Lactaldehyde Dehydrogenase | Water + (S)-lactaldehyde + Nicotinamide adenine dinucleotide => 2 proton + L-lactate + Nicotinamide adenine dinucleotide - reduced | cytosol | 1.2.1.22 | SEEE1616_RS31090 or SEEE1616_RS43695 | -
LACL: S lactate acetaldehyde lyase formate forming | L-lactate => Acetaldehyde + Formate | cytosol | - | SEEE1616_RS41295 | -
L_LACD: L-Lactate dehydrogenase, irreversible | 2 Ferricytochrome c + L-lactate => 2 Ferrocytochrome C + 2 proton + Pyruvate | cytosol | - | SEEE1616_RS30415 | -
L_LACD2: L-Lactate dehydrogenase (ubiquinone) | L-lactate + Ubiquinone-8 => Pyruvate + Ubiquinol-8 | cytosol | 1.1.2.3 | SEEE1616_RS30415 | -
L_LACD3: L-Lactate dehydrogenase (menaquinone) | L-lactate + Menaquinone 8 => Menaquinol 8 + Pyruvate | cytosol | 1.1.2.3 | SEEE1616_RS30415 | -
LCAR2: Lactaldehyde reductase (glycolaldehyde) | glycolaldehyde + proton + Nicotinamide adenine dinucleotide - reduced <=> 1,2-Ethanediol + Nicotinamide adenine dinucleotide | cytosol | - | WP_000009264.1 or SEEE1616_RS37090 or WP_000013564.1 | -
ME2: Malic Enzyme (NADP) | L-malate + Nicotinamide adenine dinucleotide phosphate => Carbon dioxide + Nicotinamide adenine dinucleotide phosphate - reduced + Pyruvate | cytosol | 1.1.1.40 | WP_000344299.1 or SEEE1616_RS39760 | -
MGSA: Methylglyoxal Synthase | Dihydroxyacetone phosphate => methylglyoxal + hydrogenphosphate | cytosol | 4.2.3.3 | SEEE1616_RS39940 or WP_000424187.1 | -
PPC: phosphoenolpyruvate carboxylase | Carbon dioxide + Water + Phosphoenolpyruvate => proton + Oxaloacetate + hydrogenphosphate | cytosol | 4.1.1.31 | SEEE1616_RS27330 or WP_001005548.1 | -

Genes: WP_001723577.1, SEEE1616_RS43030, WP_000183988.1, SEEE1616_RS36320, WP_001097684.1, WP_001286397.1, SEEE1616_RS33230, SEEE1616_RS44170, SEEE1616_RS35300, WP_000168439.1, SEEE1616_RS44320, SEEE1616_RS35775, WP_000095689.1, WP_000120647.1, WP_001173257.1, SEEE1616_RS29720, SEEE1616_RS27130, WP_000816284.1, SEEE1616_RS39910, SEEE1616_RS44705, SEEE1616_RS44700, WP_000972965.1, SEEE1616_RS45100, WP_000645184.1, WP_000864924.1, SEEE1616_RS28145, WP_000152558.1, WP_000095232.1, SEEE1616_RS38070, SEEE1616_RS31495, SEEE1616_RS42775, WP_001052774.1, SEEE1616_RS41295, SEEE1616_RS31090, SEEE1616_RS43695, WP_000009264.1, SEEE1616_RS37090, WP_000013564.1, WP_001237787.1, SEEE1616_RS26990, SEEE1616_RS30415, WP_000344299.1, SEEE1616_RS39760, SEEE1616_RS39940, WP_000424187.1, SEEE1616_RS38300, SEEE1616_RS40185, SEEE1616_RS35780, SEEE1616_RS27305, SEEE1616_RS27310, SEEE1616_RS38290, SEEE1616_RS40180, SEEE1616_RS31480, SEEE1616_RS35505, SEEE1616_RS27330, WP_001005548.1, WP_000428751.1, SEEE1616_RS45185, WP_000855344.1, SEEE1616_RS29285, WP_000086692.1, SEEE1616_RS44315, WP_000582935.1, SEEE1616_RS28810, WP_000815308.1